Sulfur cycle - Limnospira indica
KEGG pathway lix01320
Organism: Limnospira indica (Prokaryotes > Bacteria > Cyanobacteriota > Limnospira)
Derived from the reference map by orthology, which does not show that the pathway is active here.
Only part of this genome's gene assignments is listed here.
Class: Pathway map

Assimilatory sulfate reduction, sulfate => H2S (module M00176, complete in this genome):
1) Sulfate => Adenylyl sulfate. ATP + Sulfate <=> Diphosphate + Adenylyl sulfate (R00529, EC 2.7.7.4). Catalysed by sulfate adenylyltransferase: sat (H2674_25305).
2) Adenylyl sulfate => 3'-Phosphoadenylyl sulfate. ATP + Adenylyl sulfate <=> ADP + 3'-Phosphoadenylyl sulfate (R00509, EC 2.7.1.25). Catalysed by adenylylsulfate kinase: cysC (H2674_27320).
3) 3'-Phosphoadenylyl sulfate => Sulfite. Thioredoxin + 3'-Phosphoadenylyl sulfate <=> Thioredoxin disulfide + Sulfite + Adenosine 3',5'-bisphosphate (R02021, EC 1.8.4.8). Catalysed by phosphoadenosine phosphosulfate reductase: cysH (H2674_09860).
4) Sulfite => Hydrogen sulfide. Hydrogen sulfide + 6 Oxidized ferredoxin + 3 H2O <=> Sulfite + 6 Reduced ferredoxin + 6 H+ (R00859, EC 1.8.7.1). Catalysed by sulfite reductase (ferredoxin): sir (H2674_25120).

Modules complete in this genome:
- Assimilatory sulfate reduction, sulfate => H2S (M00176)
